1776.13 (emmamglass/ProbioticsAndWomensHealth): Carotenoid biosynthesis
Organism: Mycolicibacterium flavescens
7 reactions and 7 genes.
The model file names no subsystems; reactions are grouped by the subsystem or pathway that their identifiers have in BiGG, VMH, KEGG or MetaCyc, so a group may be only a fragment of its pathway.
The model names genes by KEGG entries, such as mphl:MPHLCCUG_02047. These are probably homologs, not this organism's own genes.

reaction | equation | compartment | EC | gene rule | PMID
rxn27520_c: Prephytoene-Diphosphate Synthase | 2 Geranylgeranyl diphosphate → PPi + H+ + Prephytoene diphosphate | cytosol | 2.5.1.32, 2.5.1.99 | mphl:MPHLCCUG_02047 or noo:FE634_21990 | -
rxn28890_c: Prephytoene-Diphosphate Synthase | Prephytoene diphosphate ⇌ 15-cis-Phytoene + PPi + H+ | cytosol | 2.5.1.32 | mphl:MPHLCCUG_02047 or noo:FE634_21990 | -
rxn28382_c: PSase | Prephytoene diphosphate ⇌ Phytoene + PPi + H+ | cytosol | 2.5.1.32 | mphl:MPHLCCUG_02047 or noo:FE634_21990 | -
rxn07647_c: rxn07647 | beta-Carotene → beta-Isorenieratene + 4 H+ | cytosol | - | mauu:NCTC10437_01603 or mphl:MPHLCCUG_02043 or hoh:Hoch_2162 | -
rxn07648_c: rxn07648 | beta-Isorenieratene → 4 H+ + Isorenieratene | cytosol | - | mauu:NCTC10437_01603 or mphl:MPHLCCUG_02043 or hoh:Hoch_2162 | -
rxn26505_c: Lycopene Beta-Cyclase | Lycopene → gamma-Carotene | cytosol | 5.5.1.19 | rain:Rai3103_07455 or plab:C6361_28405 | -
rxn07372_c: rxn07372 | gamma-Carotene → Chlorobactene + 4 H+ | cytosol | - | mauu:NCTC10437_01603 or mphl:MPHLCCUG_02043 or hoh:Hoch_2162 | -